AGORA2 Escherichia coli O111 H11 str CFSAN001630: Tryptophan metabolism
Organism: Escherichia coli O111 H11 str CFSAN001630
11 reactions and 13 genes.

- 2 Acetyl-CoA ⇌ Acetoacetyl-CoA + CoA in the cytosol. Acetyl Coenzyme A C-Acetyltransferase (EC 2.3.1.9), encoded by (CFSAN001630_RS04020 or CFSAN001630_RS17625) or (CFSAN001630_RS24530 or CFSAN001630_RS04020 or CFSAN001630_RS17625).
- chorismate + L-glutamine → anthranilate + L-glutamate + H+ + Pyruvate in the cytosol. anthranilate synthase (EC 4.1.3.27), encoded by 1232151.3.4956_2_5.peg or 1232151.3.4957_1.peg or 1232151.3.982_1.peg.
- anthranilate + 5-Phospho-alpha-D-ribose 1-diphosphate → Diphosphate + N-(5-Phospho-D-ribosyl)anthranilate in the cytosol. anthranilate phosphoribosyltransferase (EC 2.4.2.18), encoded by 1232151.3.4956_2_5.peg.
- N-(5-Phospho-D-ribosyl)anthranilate ⇌ 1-(2-Carboxyphenylamino)-1-deoxy-D-ribulose 5-phosphate in the cytosol. phosphoribosylanthranilate isomerase (EC 5.3.1.24), encoded by 1232151.3.4955_9_6.peg.
- 1-(2-Carboxyphenylamino)-1-deoxy-D-ribulose 5-phosphate + H+ → C-(3-Indolyl)-glycerol 3-phosphate + CO2 + H2O in the cytosol. indole-3-glycerol-phosphate synthase (EC 4.1.1.48), encoded by 1232151.3.4955_9_6.peg.
- C-(3-Indolyl)-glycerol 3-phosphate + L-serine → Glyceraldehyde 3-phosphate + H2O + L-tryptophan in the cytosol. tryptophan synthase (indoleglycerol phosphate) (EC 4.2.1.20), encoded by 1232151.3.4953_10.peg or 1232151.3.4954_11.peg.
- C-(3-Indolyl)-glycerol 3-phosphate ⇌ Glyceraldehyde 3-phosphate + Indole in the cytosol. (1S,2R)-1-C-(indol-3-yl)glycerol 3-phosphate (EC 4.2.1.20), encoded by CFSAN001630_RS25425 and CFSAN001630_RS25430.
- Indole + L-serine → H2O + L-tryptophan in the cytosol. tryptophan synthase (indole) (EC 4.2.1.122, 4.2.1.20), encoded by CFSAN001630_RS25425 and CFSAN001630_RS25430.
- O2 + L-tryptophan → CO2 + H2O + Indole-3-acetamide in the cytosol. Tryptophan 2-monooxygenase (EC 1.13.12.3), no gene assigned.
- H2O + L-tryptophan → Indole + Ammonium + Pyruvate in the cytosol. Tryptophanase (L-tryptophan) irreversible, no gene assigned.
- chorismate + Ammonium → anthranilate + H2O + H+ + Pyruvate in the cytosol. anthranilate synthase 2 (EC 4.1.3.27), encoded by CFSAN001630_RS25440 and CFSAN001630_RS25445.